Cardiolipin Biosynthesis CL(a-13:0/i-22:0/a-15:0/i-24:0) (SMP0048530, PW049437)

Organism: Homo sapiens
Category: Disease

Description
Cardiolipin (CL) is an important component of the inner mitochondrial membrane where it constitutes about 20% of the total lipid composition. It is essential for the optimal function of numerous enzymes that are involved in mitochondrial energy metabolism. (Wikipedia) Cardiolipin biosynthesis occurs mainly in the mitochondria, but there also exists an alternative synthesis route for CDP-diacylglycerol that takes place in the endoplasmic reticulum. This second route may supplement this pathway. All membrane-localized enzymes are coloured dark green in the image. First, dihydroxyacetone phosphate (or glycerone phosphate) from glycolysis is used by the cytosolic enzyme glycerol-3-phosphate dehydrogenase [NAD(+)] to synthesize sn-glycerol 3-phosphate. Second, the mitochondrial outer membrane enzyme glycerol-3-phosphate acyltransferase esterifies an acyl-group to the sn-1 position of sn-glycerol 3-phosphate to form 1-acyl-sn-glycerol 3-phosphate (lysophosphatidic acid or LPA). Third, the enzyme 1-acyl-sn-glycerol-3-phosphate acyltransferase converts LPA into phosphatidic acid (PA or 1,2-diacyl-sn-glycerol 3-phosphate) by esterifying an acyl-group to the sn-2 position of the glycerol backbone. PA is then transferred to the inner mitochondrial membrane to continue cardiolipin synthesis. Fourth, magnesium-dependent phosphatidate cytidylyltransferase catalyzes the conversion of PA into CDP-diacylglycerol. Fifth, CDP-diacylglycerol--glycerol-3-phosphate 3-phosphatidyltransferase synthesizes phosphatidylglycerophosphate (PGP). Sixth, phosphatidylglycerophosphatase and protein-tyrosine phosphatase dephosphorylates PGP to form phosphatidylglycerol (PG). Last, cardiolipin synthase catalyzes the synthesis of cardiolipin by transferring a phosphatidyl group from a second CDP-diacylglycerol to PG. It requires a divalent metal cation cofactor. Newly synthesized cardiolipins undergo remodeling, a process carried out by the enzyme tafazzin. A mutated tafazzin gene disrupts this post-synthetic remodeling and causes Barth syndrome (BTHS), an X-linked human disease (PMID: 16973164). BTHS patients seem to lack acyl specificity and consequently, many potential cardiolipin species can exist (PMID: 16226238).

Steps
1. NADH + Dihydroxyacetone phosphate + Hydrogen Ion => NAD + Glycerol 3-phosphate; enzyme: Glycerol-3-phosphate dehydrogenase [NAD(+)], cytoplasmic (GPD1)
2. Anteisotridecanoyl-CoA + Glycerol 3-phosphate => Coenzyme A + LPA(a-13:0/0:0); enzyme: Glycerol-3-phosphate acyltransferase 1, mitochondrial (GPAM)
3. LPA(a-13:0/0:0) + Isodocosanoyl-CoA => Coenzyme A + PA(a-13:0/i-22:0); enzyme: 1-acyl-sn-glycerol-3-phosphate acyltransferase epsilon (AGPAT5)
4. Cytidine triphosphate + PA(a-13:0/i-22:0) => CDP-DG(a-13:0/i-22:0) + Pyrophosphate; enzyme: Phosphatidate cytidylyltransferase 2 (CDS2); EC 2.7.7.41
5. CDP-DG(a-13:0/i-22:0) + Glycerol 3-phosphate => PGP(a-13:0/i-22:0) + Cytidine monophosphate; enzyme: CDP-diacylglycerol--glycerol-3-phosphate 3-phosphatidyltransferase, mitochondrial (PGS1); EC 2.7.8.5
6. PGP(a-13:0/i-22:0) + Water => PG(a-13:0/i-22:0) + Phosphate; enzyme: Phosphatidylglycerophosphatase and protein-tyrosine phosphatase 1 (PTPMT1)
7. CDP-DG(a-15:0/i-24:0) + PG(a-13:0/i-22:0) => Cytidine monophosphate + CL(a-13:0/i-22:0/a-15:0/i-24:0); enzyme: Cardiolipin synthase (CRLS1)

Linked pathways
Glycolysis via Dihydroxyacetone phosphate

Proteins
Phosphatidate cytidylyltransferase 2 (CDS2, O95674); Cardiolipin synthase (CRLS1, Q9UJA2); CDP-diacylglycerol--glycerol-3-phosphate 3-phosphatidyltransferase, mitochondrial (PGS1, Q32NB8); Glycerol-3-phosphate acyltransferase 1, mitochondrial (GPAM, Q9HCL2); Glycerol-3-phosphate dehydrogenase [NAD(+)], cytoplasmic (GPD1, P21695); Phosphatidylglycerophosphatase and protein-tyrosine phosphatase 1 (PTPMT1, Q8WUK0); 1-acyl-sn-glycerol-3-phosphate acyltransferase epsilon (AGPAT5, Q9NUQ2)

Metabolites
Anteisotridecanoyl-CoA; CDP-DG(a-13:0/i-22:0); CDP-DG(a-15:0/i-24:0); CL(a-13:0/i-22:0/a-15:0/i-24:0); Coenzyme A; Cytidine monophosphate; Cytidine triphosphate; Dihydroxyacetone phosphate; Glycerol 3-phosphate; Hydrogen Ion; Isodocosanoyl-CoA; LPA(a-13:0/0:0); NAD; NADH; PA(a-13:0/i-22:0); PG(a-13:0/i-22:0); PGP(a-13:0/i-22:0); Phosphate; Pyrophosphate; Water

References
PMID 16678169, PMID 21173190, PMID 22409430, PMID 18238778, PMID 16460752, PMID 24549054, PMID 7772607, PMID 14702039, PMID 17974005